A KEGG organism pathway
Organism: Nocardiopsis exhalans (Prokaryotes > Bacteria > Actinomycetota > Nocardiopsis) (part 1 of 3)
Derived from the reference map by orthology, which does not show that the pathway is active here.

## Reaction sequence 1
1) Pyruvate <=> (S)-2-Acetolactate. (S)-2-Acetolactate + CO2 <=> 2 Pyruvate (R00226, EC 2.2.1.6). Catalysed by acetolactate synthase I/II/III large subunit: NE857_06905, NE857_11595, NE857_17705; acetolactate synthase I/III small subunit: ilvN (NE857_06910).
2) (S)-2-Acetolactate <=> 3-Hydroxy-3-methyl-2-oxobutanoic acid (R05071, EC 1.1.1.86). Catalysed by ketol-acid reductoisomerase: ilvC (NE857_06915).
3) 3-Hydroxy-3-methyl-2-oxobutanoic acid <=> (R)-2,3-Dihydroxy-3-methylbutanoate. (R)-2,3-Dihydroxy-3-methylbutanoate + NADP+ <=> 3-Hydroxy-3-methyl-2-oxobutanoic acid + NADPH + H+ (R04440, EC 1.1.1.86). Catalysed by ketol-acid reductoisomerase: ilvC.
Alternative to steps 2-3: (S)-2-Acetolactate => (R)-2,3-Dihydroxy-3-methylbutanoate. (R)-2,3-Dihydroxy-3-methylbutanoate + NADP+ <=> (S)-2-Acetolactate + NADPH + H+ (R04439, EC 1.1.1.86). Catalysed by ketol-acid reductoisomerase: ilvC.
4) (R)-2,3-Dihydroxy-3-methylbutanoate <=> 3-Methyl-2-oxobutanoic acid. (R)-2,3-Dihydroxy-3-methylbutanoate <=> 3-Methyl-2-oxobutanoic acid + H2O (R04441, EC 4.2.1.9). Catalysed by dihydroxy-acid dehydratase: ilvD (NE857_25695).
5) 3-Methyl-2-oxobutanoic acid <=> L-Valine. L-Valine + 2-Oxoglutarate <=> 3-Methyl-2-oxobutanoic acid + L-Glutamate (R01214, EC 2.6.1.42). Catalysed by branched-chain amino acid aminotransferase: NE857_06950, NE857_24255.
6) New starting compound: 2-Oxobutanoate <=> (S)-2-Aceto-2-hydroxybutanoate. Pyruvate + 2-Oxobutanoate <=> (S)-2-Aceto-2-hydroxybutanoate + CO2 (R08648, EC 2.2.1.6). Catalysed by acetolactate synthase I/II/III large subunit: NE857_06905, NE857_11595, NE857_17705; acetolactate synthase I/III small subunit: ilvN.
7) (S)-2-Aceto-2-hydroxybutanoate <=> (R)-3-Hydroxy-3-methyl-2-oxopentanoate (R05069, EC 1.1.1.86). Catalysed by ketol-acid reductoisomerase: ilvC.
8) (R)-3-Hydroxy-3-methyl-2-oxopentanoate <=> (R)-2,3-Dihydroxy-3-methylpentanoate. (R)-2,3-Dihydroxy-3-methylpentanoate + NADP+ <=> (R)-3-Hydroxy-3-methyl-2-oxopentanoate + NADPH + H+ (R05068, EC 1.1.1.86). Catalysed by ketol-acid reductoisomerase: ilvC.
9) (R)-2,3-Dihydroxy-3-methylpentanoate <=> (S)-3-Methyl-2-oxopentanoic acid. (R)-2,3-Dihydroxy-3-methylpentanoate <=> (S)-3-Methyl-2-oxopentanoic acid + H2O (R05070, EC 4.2.1.9). Catalysed by dihydroxy-acid dehydratase: ilvD.
10) (S)-3-Methyl-2-oxopentanoic acid <=> L-Isoleucine. L-Isoleucine + 2-Oxoglutarate <=> (S)-3-Methyl-2-oxopentanoic acid + L-Glutamate (R02199, EC 2.6.1.42). Catalysed by branched-chain amino acid aminotransferase: NE857_06950, NE857_24255.

## Reaction sequence 2
1) 5-Phospho-alpha-D-ribose 1-diphosphate <=> 1-(5-Phospho-D-ribosyl)-ATP. 1-(5-Phospho-D-ribosyl)-ATP + Diphosphate <=> ATP + 5-Phospho-alpha-D-ribose 1-diphosphate (R01071, EC 2.4.2.17). Catalysed by ATP phosphoribosyltransferase: hisG (NE857_33295).
2) 1-(5-Phospho-D-ribosyl)-ATP <=> Phosphoribosyl-AMP. 1-(5-Phospho-D-ribosyl)-ATP + H2O <=> Phosphoribosyl-AMP + Diphosphate (R04035, EC 3.6.1.31). Catalysed by phosphoribosyl-ATP pyrophosphohydrolase: NE857_33300.
3) Phosphoribosyl-AMP <=> 5-(5-Phospho-D-ribosylaminoformimino)-1-(5-phosphoribosyl)-imidazole-4-carboxamide. Phosphoribosyl-AMP + H2O <=> 5-(5-Phospho-D-ribosylaminoformimino)-1-(5-phosphoribosyl)-imidazole-4-carboxamide (R04037, EC 3.5.4.19). Catalysed by phosphoribosyl-AMP cyclohydrolase: hisI (NE857_11760).
4) 5-(5-Phospho-D-ribosylaminoformimino)-1-(5-phosphoribosyl)-imidazole-4-carboxamide <=> N-(5'-Phospho-D-1'-ribulosylformimino)-5-amino-1-(5''-phospho-D-ribosyl)-4-imidazolecarboxamide (R04640, EC 5.3.1.16). Catalysed by phosphoribosyl isomerase A: priA (NE857_11735).
5) N-(5'-Phospho-D-1'-ribulosylformimino)-5-amino-1-(5''-phospho-D-ribosyl)-4-imidazolecarboxamide <=> D-erythro-1-(Imidazol-4-yl)glycerol 3-phosphate. N-(5'-Phospho-D-1'-ribulosylformimino)-5-amino-1-(5''-phospho-D-ribosyl)-4-imidazolecarboxamide + L-Glutamine <=> D-erythro-1-(Imidazol-4-yl)glycerol 3-phosphate + 1-(5'-Phosphoribosyl)-5-amino-4-imidazolecarboxamide + L-Glutamate (R04558, EC 4.3.2.10). Catalysed by imidazole glycerol-phosphate synthase subunit HisF: hisF (NE857_11740); imidazole glycerol-phosphate synthase subunit HisH: hisH (NE857_11730).
6) D-erythro-1-(Imidazol-4-yl)glycerol 3-phosphate <=> 3-(Imidazol-4-yl)-2-oxopropyl phosphate. D-erythro-1-(Imidazol-4-yl)glycerol 3-phosphate <=> 3-(Imidazol-4-yl)-2-oxopropyl phosphate + H2O (R03457, EC 4.2.1.19). Catalysed by imidazoleglycerol-phosphate dehydratase: hisB (NE857_11720).
7) 3-(Imidazol-4-yl)-2-oxopropyl phosphate <=> L-Histidinol phosphate. L-Histidinol phosphate + 2-Oxoglutarate <=> 3-(Imidazol-4-yl)-2-oxopropyl phosphate + L-Glutamate (R03243, EC 2.6.1.9). Catalysed by histidinol-phosphate aminotransferase: hisC (NE857_02120), NE857_11715.
8) L-Histidinol phosphate <=> L-Histidinol. L-Histidinol phosphate + H2O <=> L-Histidinol + Orthophosphate (R03013, EC 3.1.3.15). Catalysed by histidinol-phosphatase: hisN (NE857_28450).
9) L-Histidinol <=> L-Histidinal. L-Histidinol + NAD+ <=> L-Histidinal + NADH + H+ (R03012, EC 1.1.1.23). Catalysed by histidinol dehydrogenase: hisD (NE857_11710).
10) L-Histidinal <=> L-Histidine. L-Histidinal + H2O + NAD+ <=> L-Histidine + NADH + H+ (R01163, EC 1.1.1.23). Catalysed by histidinol dehydrogenase: hisD.

## Reaction sequence 3
1) L-Glutamate <=> L-Glutamyl-tRNA(Glu). tRNA(Glu) + L-Glutamate + ATP <=> L-Glutamyl-tRNA(Glu) + Diphosphate + AMP (R05578, EC 6.1.1.17). Catalysed by glutamyl-tRNA synthetase: gltX (NE857_07000), gltX (NE857_14795).
2) L-Glutamyl-tRNA(Glu) <=> (S)-4-Amino-5-oxopentanoate. L-Glutamyl-tRNA(Glu) + NADPH + H+ <=> (S)-4-Amino-5-oxopentanoate + tRNA(Glu) + NADP+ (R04109, EC 1.2.1.70). Catalysed by glutamyl-tRNA reductase: NE857_31915.
3) (S)-4-Amino-5-oxopentanoate <=> 5-Aminolevulinate. 5-Aminolevulinate <=> (S)-4-Amino-5-oxopentanoate (R02272, EC 5.4.3.8). Catalysed by glutamate-1-semialdehyde 2,1-aminomutase: hemL (NE857_31865).
4) 5-Aminolevulinate <=> Porphobilinogen. 2 5-Aminolevulinate <=> Porphobilinogen + 2 H2O (R00036, EC 4.2.1.24). Catalysed by porphobilinogen synthase: hemB (NE857_31900).
5) Porphobilinogen <=> Hydroxymethylbilane. 4 Porphobilinogen + H2O <=> Hydroxymethylbilane + 4 Ammonia (R00084, EC 2.5.1.61). Catalysed by hydroxymethylbilane synthase: hemC (NE857_31910).
6) Hydroxymethylbilane <=> Uroporphyrinogen III. Hydroxymethylbilane <=> Uroporphyrinogen III + H2O (R03165, EC 4.2.1.75). Catalysed by uroporphyrinogen-III synthase: NE857_17230; uroporphyrinogen III methyltransferase / synthase: NE857_31905.
7) Uroporphyrinogen III <=> Coproporphyrinogen III. Uroporphyrinogen III <=> Coproporphyrinogen III + 4 CO2 (R03197, EC 4.1.1.37). Catalysed by uroporphyrinogen decarboxylase: hemE (NE857_20370).
8) Coproporphyrinogen III <=> Protoporphyrinogen IX. Coproporphyrinogen III + 2 S-Adenosyl-L-methionine <=> Protoporphyrinogen IX + 2 CO2 + 2 L-Methionine + 2 5'-Deoxyadenosine (R06895, EC 1.3.98.3). Catalysed by oxygen-independent coproporphyrinogen III oxidase: NE857_30185.
9) Protoporphyrinogen IX <=> Protoporphyrin. Protoporphyrinogen IX + 3 Oxygen <=> Protoporphyrin + 3 Hydrogen peroxide (R03222, EC 1.3.3.4). Catalysed by protoporphyrinogen/coproporphyrinogen III oxidase: hemG (NE857_20360).
10) Protoporphyrin <=> Heme. Protoporphyrin + Fe2+ <=> Heme + 2 H+ (R00310, EC 4.98.1.1). Catalysed by protoporphyrin/coproporphyrin ferrochelatase: NE857_20695.

## Reaction sequence 4
1) GTP <=> 2,5-Diamino-6-(5-phospho-D-ribosylamino)pyrimidin-4(3H)-one. GTP + 4 H2O <=> Formate + 2,5-Diamino-6-(5-phospho-D-ribosylamino)pyrimidin-4(3H)-one + 2 Orthophosphate (R00425, EC 3.5.4.25). Catalysed by GTP cyclohydrolase II: NE857_15605; 3,4-dihydroxy 2-butanone 4-phosphate synthase / GTP cyclohydrolase II: NE857_15605, NE857_11330.
2) 2,5-Diamino-6-(5-phospho-D-ribosylamino)pyrimidin-4(3H)-one <=> 5-Amino-6-(5'-phosphoribosylamino)uracil. 2,5-Diamino-6-(5-phospho-D-ribosylamino)pyrimidin-4(3H)-one + H2O <=> 5-Amino-6-(5'-phosphoribosylamino)uracil + Ammonia (R03459, EC 3.5.4.26). Catalysed by diaminohydroxyphosphoribosylaminopyrimidine deaminase / 5-amino-6-(5-phosphoribosylamino)uracil reductase: NE857_10900.
3) 5-Amino-6-(5'-phosphoribosylamino)uracil <=> 5-Amino-6-(5'-phospho-D-ribitylamino)uracil. 5-Amino-6-(5'-phospho-D-ribitylamino)uracil + NADP+ <=> 5-Amino-6-(5'-phosphoribosylamino)uracil + NADPH + H+ (R03458, EC 1.1.1.193). Catalysed by diaminohydroxyphosphoribosylaminopyrimidine deaminase / 5-amino-6-(5-phosphoribosylamino)uracil reductase: NE857_10900.
4) 5-Amino-6-(5'-phospho-D-ribitylamino)uracil <=> 5-Amino-6-(1-D-ribitylamino)uracil. 5-Amino-6-(5'-phospho-D-ribitylamino)uracil + H2O <=> 5-Amino-6-(1-D-ribitylamino)uracil + Orthophosphate (R07280, EC 3.1.3.104). Catalysed by FMN hydrolase / 5-amino-6-(5-phospho-D-ribitylamino)uracil phosphatase: NE857_03280.
5) New starting compound: D-Ribulose 5-phosphate <=> L-3,4-Dihydroxybutan-2-one 4-phosphate. D-Ribulose 5-phosphate <=> L-3,4-Dihydroxybutan-2-one 4-phosphate + Formate (R07281, EC 4.1.99.12). Catalysed by 3,4-dihydroxy 2-butanone 4-phosphate synthase / GTP cyclohydrolase II: NE857_15605, NE857_11330.
6) 5-Amino-6-(1-D-ribitylamino)uracil + L-3,4-Dihydroxybutan-2-one 4-phosphate <=> 6,7-Dimethyl-8-(D-ribityl)lumazine. 5-Amino-6-(1-D-ribitylamino)uracil + L-3,4-Dihydroxybutan-2-one 4-phosphate <=> 6,7-Dimethyl-8-(D-ribityl)lumazine + 2 H2O + Orthophosphate (R04457, EC 2.5.1.78). Catalysed by 6,7-dimethyl-8-ribityllumazine synthase: ribH (NE857_11335).
7) 6,7-Dimethyl-8-(D-ribityl)lumazine <=> Riboflavin. 2 6,7-Dimethyl-8-(D-ribityl)lumazine <=> Riboflavin + 5-Amino-6-(1-D-ribitylamino)uracil (R00066, EC 2.5.1.9). Catalysed by riboflavin synthase: NE857_11325.
8) Riboflavin <=> FMN. ATP + Riboflavin <=> ADP + FMN (R00549, EC 2.7.1.26). Catalysed by riboflavin kinase / FMN adenylyltransferase: NE857_27065.
9) FMN <=> FAD. ATP + FMN <=> Diphosphate + FAD (R00161, EC 2.7.7.2). Catalysed by riboflavin kinase / FMN adenylyltransferase: NE857_27065.

## Reaction sequence 5
1) L-Glutamyl-tRNA(Glu) <=> (S)-4-Amino-5-oxopentanoate. Reaction R04109 (NE857_31915), as in step 2 of reaction sequence 3.
2) (S)-4-Amino-5-oxopentanoate <=> 5-Aminolevulinate. Reaction R02272 (hemL), as in step 3 of reaction sequence 3.
3) 5-Aminolevulinate <=> Porphobilinogen. Reaction R00036 (hemB), as in step 4 of reaction sequence 3.
4) Porphobilinogen <=> Hydroxymethylbilane. Reaction R00084 (hemC), as in step 5 of reaction sequence 3.
5) Hydroxymethylbilane <=> Uroporphyrinogen III. Reaction R03165 (NE857_17230, NE857_31905), as in step 6 of reaction sequence 3.
6) Uroporphyrinogen III <=> Precorrin 2. 2 S-Adenosyl-L-methionine + Uroporphyrinogen III <=> 2 S-Adenosyl-L-homocysteine + Precorrin 2 (R03194, EC 2.1.1.107). Catalysed by uroporphyrin-III C-methyltransferase / precorrin-2 dehydrogenase / sirohydrochlorin ferrochelatase: cobA (NE857_25755); uroporphyrinogen III methyltransferase / synthase: NE857_31905.
7) Precorrin 2 <=> Sirohydrochlorin. Precorrin 2 + NAD+ <=> Sirohydrochlorin + NADH + H+ (R03947, EC 1.3.1.76). Catalysed by uroporphyrin-III C-methyltransferase / precorrin-2 dehydrogenase / sirohydrochlorin ferrochelatase: cobA.
8) Sirohydrochlorin <=> Siroheme. Siroheme + 2 H+ <=> Fe2+ + Sirohydrochlorin (R02864, EC 4.99.1.4). Catalysed by uroporphyrin-III C-methyltransferase / precorrin-2 dehydrogenase / sirohydrochlorin ferrochelatase: cobA.

## Reaction sequence 6
1) Chorismate <=> Anthranilate. Chorismate + Ammonia <=> Anthranilate + Pyruvate + H2O (R00985, EC 4.1.3.27). Catalysed by anthranilate synthase component II: NE857_12070; anthranilate synthase: NE857_13610. Alternatively: Chorismate + L-Glutamine <=> Anthranilate + Pyruvate + L-Glutamate (R00986, EC 4.1.3.27). Catalysed by anthranilate synthase component II: NE857_12070; anthranilate synthase: NE857_13610.
2) Anthranilate <=> N-(5-Phospho-D-ribosyl)anthranilate. N-(5-Phospho-D-ribosyl)anthranilate + Diphosphate <=> Anthranilate + 5-Phospho-alpha-D-ribose 1-diphosphate (R01073, EC 2.4.2.18). Catalysed by anthranilate phosphoribosyltransferase: trpD (NE857_23580).
3) N-(5-Phospho-D-ribosyl)anthranilate <=> 1-(2-Carboxyphenylamino)-1-deoxy-D-ribulose 5-phosphate (R03509, EC 5.3.1.24). Catalysed by phosphoribosyl isomerase A: priA.
4) 1-(2-Carboxyphenylamino)-1-deoxy-D-ribulose 5-phosphate <=> Indoleglycerol phosphate. 1-(2-Carboxyphenylamino)-1-deoxy-D-ribulose 5-phosphate <=> Indoleglycerol phosphate + CO2 + H2O (R03508, EC 4.1.1.48). Catalysed by indole-3-glycerol phosphate synthase: trpC (NE857_11795).
5) Indoleglycerol phosphate <=> L-Tryptophan. L-Serine + Indoleglycerol phosphate <=> L-Tryptophan + D-Glyceraldehyde 3-phosphate + H2O (R02722, EC 4.2.1.20). Catalysed by tryptophan synthase alpha chain: trpA (NE857_11805); tryptophan synthase beta chain: trpB (NE857_11800).

## Reaction sequence 7
1) Acetyl-CoA + Oxaloacetate <=> Citrate. Citrate + CoA <=> Acetyl-CoA + H2O + Oxaloacetate (R00351, EC 2.3.3.1). Catalysed by citrate synthase: NE857_03735.
2) Citrate <=> cis-Aconitate. Citrate <=> cis-Aconitate + H2O (R01325, EC 4.2.1.3). Catalysed by aconitate hydratase A / 2-methylisocitrate dehydratase: acnA (NE857_20565).
3) cis-Aconitate <=> Isocitrate. Isocitrate <=> cis-Aconitate + H2O (R01900, EC 4.2.1.3). Catalysed by aconitate hydratase A / 2-methylisocitrate dehydratase: acnA.
4) Isocitrate <=> Glyoxylate. Isocitrate <=> Succinate + Glyoxylate (R00479, EC 4.1.3.1). Catalysed by isocitrate/methylisocitrate lyase: aceA (NE857_13005).
5) Acetyl-CoA + Glyoxylate <=> (S)-Malate. (S)-Malate + CoA <=> Acetyl-CoA + H2O + Glyoxylate (R00472, EC 2.3.3.9). Catalysed by malate synthase: aceB (NE857_10490).
6) (S)-Malate <=> Oxaloacetate. (S)-Malate + NAD+ <=> Oxaloacetate + NADH + H+ (R00342, EC 1.1.1.37). Catalysed by malate dehydrogenase: NE857_10910.

## Reaction sequence 8
1) L-Aspartate <=> 4-Phospho-L-aspartate. ATP + L-Aspartate <=> ADP + 4-Phospho-L-aspartate (R00480, EC 2.7.2.4). Catalysed by aspartate kinase: NE857_01120.
2) 4-Phospho-L-aspartate <=> L-Aspartate 4-semialdehyde. L-Aspartate 4-semialdehyde + Orthophosphate + NADP+ <=> 4-Phospho-L-aspartate + NADPH + H+ (R02291, EC 1.2.1.11). Catalysed by aspartate-semialdehyde dehydrogenase: NE857_01125.
3) L-Aspartate 4-semialdehyde <=> L-Homoserine. L-Homoserine + NAD+ <=> L-Aspartate 4-semialdehyde + NADH + H+ (R01773, EC 1.1.1.3). Catalysed by homoserine dehydrogenase: NE857_07845. Alternatively: L-Homoserine + NADP+ <=> L-Aspartate 4-semialdehyde + NADPH + H+ (R01775, EC 1.1.1.3). Catalysed by homoserine dehydrogenase: NE857_07845.
4) L-Homoserine <=> O-Phospho-L-homoserine. ATP + L-Homoserine <=> ADP + O-Phospho-L-homoserine (R01771, EC 2.7.1.39). Catalysed by homoserine kinase: thrB (NE857_07855).
5) O-Phospho-L-homoserine <=> L-Threonine. O-Phospho-L-homoserine + H2O <=> L-Threonine + Orthophosphate (R01466, EC 4.2.3.1). Catalysed by threonine synthase: thrC (NE857_07850), thrC (NE857_30740).

## Reaction sequence 9 (genes listed for only part of it)
1) Geranylgeranyl diphosphate <=> Prephytoene diphosphate. 2 Geranylgeranyl diphosphate <=> Diphosphate + Prephytoene diphosphate (R02065, EC 2.5.1.32). Catalysed by 15-cis-phytoene synthase: NE857_27020.
2) Prephytoene diphosphate <=> 15-cis-Phytoene. Prephytoene diphosphate <=> Diphosphate + 15-cis-Phytoene (R04218, EC 2.5.1.32). Catalysed by 15-cis-phytoene synthase: NE857_27020.
3) 15-cis-Phytoene <=> 15,9'-dicis-Phytofluene. Reaction R09653. No gene is listed for this step.
4) 15,9'-dicis-Phytofluene <=> 9,15,9'-tricis-zeta-Carotene. Reaction R09654. No gene is listed for this step.
5) 9,15,9'-tricis-zeta-Carotene <=> 9,9'-dicis-zeta-Carotene. Reaction R09655. No gene is listed for this step.
6) 9,9'-dicis-zeta-Carotene <=> 7,9,9'-tricis-Neurosporene. Reaction R09656. No gene is listed for this step.
7) 7,9,9'-tricis-Neurosporene <=> 7,9,7',9'-tetracis-Lycopene. Reaction R09658. No gene is listed for this step.
8) 7,9,7',9'-tetracis-Lycopene <=> Lycopene. Reaction R07512. No gene is listed for this step.
9) From the product of step 2: 15-cis-Phytoene <=> all-trans-Phytofluene. 15-cis-Phytoene + Acceptor <=> all-trans-Phytofluene + Reduced acceptor (R09692, EC 1.3.99.28, 1.3.99.29, 1.3.99.31). Catalysed by phytoene desaturase: crtI (NE857_27025).
10) all-trans-Phytofluene <=> all-trans-zeta-Carotene. all-trans-Phytofluene + Acceptor <=> all-trans-zeta-Carotene + Reduced acceptor (R04787, EC 1.3.99.28, 1.3.99.29, 1.3.99.31). Catalysed by phytoene desaturase: crtI.
11) all-trans-zeta-Carotene <=> all-trans-Neurosporene. all-trans-zeta-Carotene + Reduced acceptor + Oxygen <=> all-trans-Neurosporene + 2 H2O + Acceptor (R04798, EC 1.3.99.26, 1.3.99.28, 1.3.99.31). Catalysed by phytoene desaturase: crtI.
12) all-trans-Neurosporene <=> Lycopene. all-trans-Neurosporene + Reduced acceptor + Oxygen <=> Lycopene + Acceptor + 2 H2O (R04800, EC 1.3.99.26, 1.3.99.31). Catalysed by phytoene desaturase: crtI.

## Reaction sequence 10
1) Ammonia <=> L-Glutamine. ATP + L-Glutamate + Ammonia <=> ADP + Orthophosphate + L-Glutamine (R00253, EC 6.3.1.2). Catalysed by glutamine synthetase: NE857_12240, glnA (NE857_23785), glnA (NE857_23845).
2) L-Glutamine <=> Carbamoyl phosphate. 2 ATP + L-Glutamine + HCO3- + H2O <=> 2 ADP + Orthophosphate + L-Glutamate + Carbamoyl phosphate (R00575, EC 6.3.5.5). Catalysed by carbamoyl-phosphate synthase large subunit: carB (NE857_23390), NE857_24880, NE857_25945; carbamoyl-phosphate synthase small subunit: carA (NE857_23395).
3) Carbamoyl phosphate <=> L-Citrulline. Carbamoyl phosphate + L-Ornithine <=> Orthophosphate + L-Citrulline (R01398, EC 2.1.3.3). Catalysed by ornithine carbamoyltransferase: argF (NE857_23195).
4) L-Citrulline <=> N-(L-Arginino)succinate. ATP + L-Citrulline + L-Aspartate <=> AMP + Diphosphate + N-(L-Arginino)succinate (R01954, EC 6.3.4.5). Catalysed by argininosuccinate synthase: argG (NE857_26510).
5) N-(L-Arginino)succinate <=> L-Arginine. N-(L-Arginino)succinate <=> Fumarate + L-Arginine (R01086, EC 4.3.2.1). Catalysed by argininosuccinate lyase: argH (NE857_23185).
6) L-Arginine <=> CO2 + Ammonia. L-Arginine + 2 H2O <=> L-Ornithine + CO2 + 2 Ammonia (R13308, EC 3.5.3.27). Catalysed by arginine dihydrolase: NE857_17725.

## Reaction sequence 11
1) L-Valine <=> 3-Methyl-2-oxobutanoic acid. Reaction R01214 (NE857_06950, NE857_24255), as in step 5 of reaction sequence 1.
2) 3-Methyl-2-oxobutanoic acid <=> 2-Dehydropantoate. 5,10-Methylenetetrahydrofolate + 3-Methyl-2-oxobutanoic acid + H2O <=> Tetrahydrofolate + 2-Dehydropantoate (R01226, EC 2.1.2.11). Catalysed by 3-methyl-2-oxobutanoate hydroxymethyltransferase: panB (NE857_23910).
3) 2-Dehydropantoate <=> (R)-Pantoate. (R)-Pantoate + NADP+ <=> 2-Dehydropantoate + NADPH + H+ (R02472, EC 1.1.1.169). Catalysed by 2-dehydropantoate 2-reductase: NE857_18510.
4) New starting compound: L-Aspartate <=> beta-Alanine. L-Aspartate <=> beta-Alanine + CO2 (R00489, EC 4.1.1.11, 4.1.1.15). Catalysed by aspartate 1-decarboxylase: NE857_13905; glutamate decarboxylase: NE857_03695.
5) (R)-Pantoate + beta-Alanine <=> Pantothenate. ATP + (R)-Pantoate + beta-Alanine <=> AMP + Diphosphate + Pantothenate (R02473, EC 6.3.2.1). Catalysed by pantoate--beta-alanine ligase: panC (NE857_04525).

## Reaction sequence 12
1) 3-Methyl-2-oxobutanoic acid + Acetyl-CoA <=> alpha-Isopropylmalate. alpha-Isopropylmalate + CoA <=> Acetyl-CoA + 3-Methyl-2-oxobutanoic acid + H2O (R01213, EC 2.3.3.13). Catalysed by 2-isopropylmalate synthase: cimA (NE857_06960), leuA (NE857_10725).
2) alpha-Isopropylmalate <=> (2R,3S)-3-Isopropylmalate. alpha-Isopropylmalate <=> 2-Isopropylmaleate + H2O (R03968, EC 4.2.1.33). Catalysed by 3-isopropylmalate/(R)-2-methylmalate dehydratase large subunit: leuC (NE857_07055); 3-isopropylmalate/(R)-2-methylmalate dehydratase small subunit: leuD (NE857_07060). Then: (2R,3S)-3-Isopropylmalate <=> 2-Isopropylmaleate + H2O (R04001, EC 4.2.1.33). Catalysed by 3-isopropylmalate/(R)-2-methylmalate dehydratase large subunit: leuC; 3-isopropylmalate/(R)-2-methylmalate dehydratase small subunit: leuD.
3) (2R,3S)-3-Isopropylmalate => 4-Methyl-2-oxopentanoate. (2R,3S)-3-Isopropylmalate + NAD+ <=> (2S)-2-Isopropyl-3-oxosuccinate + NADH + H+ (R04426, EC 1.1.1.85). Catalysed by 3-isopropylmalate dehydrogenase: NE857_06945. Then: 4-Methyl-2-oxopentanoate + CO2 <=> (2S)-2-Isopropyl-3-oxosuccinate (R01652). Non-enzymatic.

## Reaction sequence 13
1) Dimethylallyl diphosphate + Isopentenyl diphosphate <=> Geranyl diphosphate. Dimethylallyl diphosphate + Isopentenyl diphosphate <=> Diphosphate + Geranyl diphosphate (R01658, EC 2.5.1.1). Catalysed by geranylgeranyl diphosphate synthase, type I: NE857_23430, NE857_26425, NE857_27030.
2) Geranyl diphosphate + Isopentenyl diphosphate <=> trans,trans-Farnesyl diphosphate. Geranyl diphosphate + Isopentenyl diphosphate <=> Diphosphate + trans,trans-Farnesyl diphosphate (R02003, EC 2.5.1.10). Catalysed by geranylgeranyl diphosphate synthase, type I: NE857_23430, NE857_26425, NE857_27030.
3) trans,trans-Farnesyl diphosphate + Isopentenyl diphosphate <=> Geranylgeranyl diphosphate. trans,trans-Farnesyl diphosphate + Isopentenyl diphosphate <=> Diphosphate + Geranylgeranyl diphosphate (R02061, EC 2.5.1.29). Catalysed by geranylgeranyl diphosphate synthase, type I: NE857_23430, NE857_26425, NE857_27030.

## Reaction sequence 14 (genes listed for only part of it)
1) D-Glyceraldehyde 3-phosphate + Pyruvate <=> 1-Deoxy-D-xylulose 5-phosphate. Pyruvate + D-Glyceraldehyde 3-phosphate <=> 1-Deoxy-D-xylulose 5-phosphate + CO2 (R05636, EC 2.2.1.7). Catalysed by 1-deoxy-D-xylulose-5-phosphate synthase: dxs (NE857_20490).
2) 1-Deoxy-D-xylulose 5-phosphate <=> 2-C-Methyl-D-erythritol 4-phosphate. 2-C-Methyl-D-erythritol 4-phosphate + NADP+ <=> 1-Deoxy-D-xylulose 5-phosphate + NADPH + H+ (R05688, EC 1.1.1.267). Catalysed by 1-deoxy-D-xylulose-5-phosphate reductoisomerase: dxr (NE857_27255).
3) 2-C-Methyl-D-erythritol 4-phosphate <=> 4-(Cytidine 5'-diphospho)-2-C-methyl-D-erythritol. Reaction R05633. No gene is listed for this step.
4) 4-(Cytidine 5'-diphospho)-2-C-methyl-D-erythritol <=> 2-Phospho-4-(cytidine 5'-diphospho)-2-C-methyl-D-erythritol. 4-(Cytidine 5'-diphospho)-2-C-methyl-D-erythritol + ATP <=> 2-Phospho-4-(cytidine 5'-diphospho)-2-C-methyl-D-erythritol + ADP (R05634, EC 2.7.1.148). Catalysed by 4-diphosphocytidyl-2-C-methyl-D-erythritol kinase: NE857_29510.
5) 2-Phospho-4-(cytidine 5'-diphospho)-2-C-methyl-D-erythritol <=> 2-C-Methyl-D-erythritol 2,4-cyclodiphosphate. 2-Phospho-4-(cytidine 5'-diphospho)-2-C-methyl-D-erythritol <=> 2-C-Methyl-D-erythritol 2,4-cyclodiphosphate + CMP (R05637, EC 4.6.1.12). Catalysed by 2-C-methyl-D-erythritol 2,4-cyclodiphosphate synthase: ispF (NE857_31310).
6) 2-C-Methyl-D-erythritol 2,4-cyclodiphosphate <=> 1-Hydroxy-2-methyl-2-butenyl 4-diphosphate. 2-C-Methyl-D-erythritol 2,4-cyclodiphosphate + 2 Reduced ferredoxin <=> 1-Hydroxy-2-methyl-2-butenyl 4-diphosphate + H2O + 2 Oxidized ferredoxin (R08689, EC 1.17.7.1). Catalysed by (E)-4-hydroxy-3-methylbut-2-enyl-diphosphate synthase: ispG (NE857_27245). Alternatively: 1-Hydroxy-2-methyl-2-butenyl 4-diphosphate + H2O + Oxidized flavodoxin <=> 2-C-Methyl-D-erythritol 2,4-cyclodiphosphate + Reduced flavodoxin (R10859, EC 1.17.7.3). Catalysed by (E)-4-hydroxy-3-methylbut-2-enyl-diphosphate synthase: ispG.
7) 1-Hydroxy-2-methyl-2-butenyl 4-diphosphate <=> Isopentenyl diphosphate. 1-Hydroxy-2-methyl-2-butenyl 4-diphosphate + 2 Reduced ferredoxin + 2 H+ <=> Isopentenyl diphosphate + 2 Oxidized ferredoxin + H2O (R05884, EC 1.17.7.4). Catalysed by 4-hydroxy-3-methylbut-2-en-1-yl diphosphate reductase: NE857_06555.
8) Isopentenyl diphosphate <=> Dimethylallyl diphosphate (R01123, EC 5.3.3.2). Catalysed by isopentenyl-diphosphate Delta-isomerase: idi (NE857_03805), idi (NE857_13510).

## Reaction sequence 15 (genes listed for only part of it)
1) L-Aspartate <=> 4-Phospho-L-aspartate. Reaction R00480 (NE857_01120), as in step 1 of reaction sequence 8.
2) 4-Phospho-L-aspartate <=> L-Aspartate 4-semialdehyde. Reaction R02291 (NE857_01125), as in step 2 of reaction sequence 8.
3) L-Aspartate 4-semialdehyde <=> (2S,4S)-4-Hydroxy-2,3,4,5-tetrahydrodipicolinate. L-Aspartate 4-semialdehyde + Pyruvate <=> (2S,4S)-4-Hydroxy-2,3,4,5-tetrahydrodipicolinate + H2O (R10147, EC 4.3.3.7). Catalysed by 4-hydroxy-tetrahydrodipicolinate synthase: NE857_01775, dapA (NE857_10310).
4) (2S,4S)-4-Hydroxy-2,3,4,5-tetrahydrodipicolinate <=> 2,3,4,5-Tetrahydrodipicolinate. 2,3,4,5-Tetrahydrodipicolinate + NAD+ + H2O <=> (2S,4S)-4-Hydroxy-2,3,4,5-tetrahydrodipicolinate + NADH + H+ (R04198, EC 1.17.1.8). Catalysed by 4-hydroxy-tetrahydrodipicolinate reductase: dapB (NE857_10275). Alternatively: 2,3,4,5-Tetrahydrodipicolinate + NADP+ + H2O <=> (2S,4S)-4-Hydroxy-2,3,4,5-tetrahydrodipicolinate + NADPH + H+ (R04199, EC 1.17.1.8). Catalysed by 4-hydroxy-tetrahydrodipicolinate reductase: dapB.
5) 2,3,4,5-Tetrahydrodipicolinate <=> LL-2,6-Diaminoheptanedioate. Reaction R07613. No gene is listed for this step.
6) LL-2,6-Diaminoheptanedioate <=> meso-2,6-Diaminoheptanedioate (R02735, EC 5.1.1.7). Catalysed by diaminopimelate epimerase: dapF (NE857_10460).
7) meso-2,6-Diaminoheptanedioate <=> L-Lysine. meso-2,6-Diaminoheptanedioate <=> L-Lysine + CO2 (R00451, EC 4.1.1.20). Catalysed by diaminopimelate decarboxylase: lysA (NE857_07840).

## Reaction sequence 16 (genes listed for only part of it)
1) Chorismate <=> Isochorismate (R01717, EC 5.4.4.2). Catalysed by isochorismate synthase: NE857_18260; menaquinone-specific isochorismate synthase: NE857_19825.
2) Isochorismate <=> 2-Succinyl-5-enolpyruvyl-6-hydroxy-3-cyclohexene-1-carboxylate. Isochorismate + 2-Oxoglutarate <=> 2-Succinyl-5-enolpyruvyl-6-hydroxy-3-cyclohexene-1-carboxylate + CO2 (R08165, EC 2.2.1.9). Catalysed by 2-succinyl-5-enolpyruvyl-6-hydroxy-3-cyclohexene-1-carboxylate synthase: menD (NE857_19870).
3) 2-Succinyl-5-enolpyruvyl-6-hydroxy-3-cyclohexene-1-carboxylate <=> (1R,6R)-6-Hydroxy-2-succinylcyclohexa-2,4-diene-1-carboxylate. Reaction R08166. No gene is listed for this step.
4) (1R,6R)-6-Hydroxy-2-succinylcyclohexa-2,4-diene-1-carboxylate <=> 2-Succinylbenzoate. 2-Succinylbenzoate + H2O <=> (1R,6R)-6-Hydroxy-2-succinylcyclohexa-2,4-diene-1-carboxylate (R04031, EC 4.2.1.113). Catalysed by o-succinylbenzoate synthase: NE857_10165, NE857_19875.
5) 2-Succinylbenzoate <=> 2-Succinylbenzoyl-CoA. ATP + 2-Succinylbenzoate + CoA <=> AMP + Diphosphate + 2-Succinylbenzoyl-CoA (R04030, EC 6.2.1.26). Catalysed by o-succinylbenzoate---CoA ligase: NE857_19885.
6) 2-Succinylbenzoyl-CoA <=> 1,4-Dihydroxy-2-naphthoyl-CoA. 2-Succinylbenzoyl-CoA <=> 1,4-Dihydroxy-2-naphthoyl-CoA + H2O (R07263, EC 4.1.3.36). Catalysed by naphthoate synthase: menB (NE857_19880).
7) 1,4-Dihydroxy-2-naphthoyl-CoA <=> 1,4-Dihydroxy-2-naphthoate. Reaction R07262. No gene is listed for this step.
8) 1,4-Dihydroxy-2-naphthoate + all-trans-Polyprenyl diphosphate <=> Demethylmenaquinol. all-trans-Polyprenyl diphosphate + 1,4-Dihydroxy-2-naphthoate <=> Demethylmenaquinol + Diphosphate + CO2 (R10757, EC 2.5.1.74). Catalysed by 1,4-dihydroxy-2-naphthoate polyprenyltransferase: NE857_10295.
9) Demethylmenaquinol <=> Menaquinol. Demethylmenaquinol + S-Adenosyl-L-methionine <=> Menaquinol + S-Adenosyl-L-homocysteine (R09736, EC 2.1.1.163). Catalysed by demethylmenaquinone methyltransferase / 2-methoxy-6-polyprenyl-1,4-benzoquinol methylase: NE857_04685.

## Reaction sequence 17 (genes listed for only part of it)
1) Phosphoenolpyruvate + D-Erythrose 4-phosphate <=> 2-Dehydro-3-deoxy-D-arabino-heptonate 7-phosphate. Phosphoenolpyruvate + D-Erythrose 4-phosphate + H2O <=> 2-Dehydro-3-deoxy-D-arabino-heptonate 7-phosphate + Orthophosphate (R01826, EC 2.5.1.54). Catalysed by 3-deoxy-7-phosphoheptulonate synthase: NE857_08425; 3-deoxy-7-phosphoheptulonate synthase: aroF (NE857_23505).
2) 2-Dehydro-3-deoxy-D-arabino-heptonate 7-phosphate <=> 3-Dehydroquinate. 2-Dehydro-3-deoxy-D-arabino-heptonate 7-phosphate <=> 3-Dehydroquinate + Orthophosphate (R03083, EC 4.2.3.4). Catalysed by 3-dehydroquinate synthase: aroB (NE857_11405).
3) 3-Dehydroquinate <=> 3-Dehydroshikimate. 3-Dehydroquinate <=> 3-Dehydroshikimate + H2O (R03084, EC 4.2.1.10). Catalysed by 3-dehydroquinate dehydratase II: aroQ (NE857_18885).
4) 3-Dehydroshikimate <=> Shikimate. Reaction R02413. No gene is listed for this step.
5) Shikimate <=> Shikimate 3-phosphate. ATP + Shikimate <=> ADP + Shikimate 3-phosphate (R02412, EC 2.7.1.71). Catalysed by shikimate kinase: NE857_11400.
6) Shikimate 3-phosphate <=> 5-O-(1-Carboxyvinyl)-3-phosphoshikimate. Phosphoenolpyruvate + Shikimate 3-phosphate <=> Orthophosphate + 5-O-(1-Carboxyvinyl)-3-phosphoshikimate (R03460, EC 2.5.1.19). Catalysed by 3-phosphoshikimate 1-carboxyvinyltransferase: aroA (NE857_28420).
7) 5-O-(1-Carboxyvinyl)-3-phosphoshikimate <=> Chorismate. 5-O-(1-Carboxyvinyl)-3-phosphoshikimate <=> Chorismate + Orthophosphate (R01714, EC 4.2.3.5). Catalysed by chorismate synthase: aroC (NE857_11390).

## Reaction sequence 18 (genes listed for only part of it)
1) D-Ribulose 1,5-bisphosphate <=> 2-Phosphoglycolate + 3-Phospho-D-glycerate. Reaction R03140. No gene is listed for this step.
2) 2-Phosphoglycolate <=> Glycolate. Reaction R01334. No gene is listed for this step.
3) Glycolate + Oxygen <=> Glyoxylate + Hydrogen peroxide (R00475, EC 1.1.3.15). Catalysed by glycolate dehydrogenase FAD-linked subunit: NE857_10485, NE857_16385; glycolate dehydrogenase FAD-binding subunit: NE857_10480; glycolate dehydrogenase iron-sulfur subunit: NE857_10475.

Name of this pathway: Biosynthesis of secondary metabolites - Nocardiopsis exhalans
KEGG pathway nex01110
Class: Pathway map
